One subsystem of AGORA2 Streptococcus mutans TCI 242, a genome-scale metabolic model of Streptococcus mutans TCI 242, version 2.01: 18 reactions.

1. Chorismate pyruvate lyase, EC 4.1.3.40
   chorismate -> 4-hydroxybenzoate + Pyruvate  (cytosol)

2. Hydroxybenzoate octaprenyltransferase, EC 2.5.1.39
   4-hydroxybenzoate + all-trans-Octaprenyl diphosphate -> 3-Octaprenyl-4-hydroxybenzoate + Diphosphate  (cytosol)

3. Octaprenyl-hydroxybenzoate decarboxylase, EC 4.1.1.-
   3-Octaprenyl-4-hydroxybenzoate + H+ -> 2-Octaprenylphenol + CO2  (cytosol)

4. 2-Octaprenylphenol hydroxylase (anaerobic)
   2-Octaprenylphenol + 2 ATP + 3 H2O + NAD+ -> 2-Octaprenyl-6-hydroxyphenol + 2 ADP + 3 H+ + NADH + 2 phosphate  (cytosol)

5. 2-octaprenyl-6-hydroxyphenol methylase, EC 2.1.1.222, 2.1.1.64
   2-Octaprenyl-6-hydroxyphenol + S-Adenosyl-L-methionine -> 2-Octaprenyl-6-methoxyphenol + S-Adenosyl-L-homocysteine + H+  (cytosol)

6. 2-octaprenyl-6-methoxyphenol hydroxylase (anaerobic), EC 1.14.13.-
   2-Octaprenyl-6-methoxyphenol + 2 ATP + 3 H2O + NAD+ -> 2-Octaprenyl-6-methoxy-1,4-benzoquinol + 2 ADP + 3 H+ + NADH + 2 phosphate  (cytosol)

7. 2-Octaprenyl-6-methoxy-benzoquinol methylase, EC 2.1.1.201
   2-Octaprenyl-6-methoxy-1,4-benzoquinol + S-Adenosyl-L-methionine -> 2-Octaprenyl-3-methyl-6-methoxy- 1,4-benzoquinol + S-Adenosyl-L-homocysteine + H+  (cytosol)

8. 2-Octaprenyl-3-methyl-6-methoxy-1,4-benzoquinol hydroxylase (anaerobic), EC 1.14.13.-
   2-Octaprenyl-3-methyl-6-methoxy- 1,4-benzoquinol + 2 ATP + 3 H2O + NAD+ -> 2-Octaprenyl-3-methyl-5-hydroxy-6-methoxy-1,4-benzoquinol + 2 ADP + 3 H+ + NADH + 2 phosphate  (cytosol)

9. 3-Dimethylubiquinonol 3-methyltransferase, EC 2.1.1.64
   2-Octaprenyl-3-methyl-5-hydroxy-6-methoxy-1,4-benzoquinol + S-Adenosyl-L-methionine -> S-Adenosyl-L-homocysteine + H+ + Ubiquinol-8  (cytosol)

10. S-adenosylmethione:2-demthylmenaquinone methyltransferase (menaquinone 7), reversed, EC 2.1.1.163
   S-Adenosyl-L-homocysteine + H+ + Menaquinone 7 -> 2-Demethylmenaquinone 7 + S-Adenosyl-L-methionine  (cytosol)

11. 1,4-dihydroxy-2-naphthoate polyprenyltransferase, EC 2.5.1.74
   2-Demethylmenaquinone 7 + CO2 + NADH + Diphosphate -> 1,4-Dihydroxy-2-naphthoate + all-trans-Heptaprenyl diphosphate + NAD+  (cytosol)

12. 1,4-dihydroxy-2-naphthoate octaprenyltransferase, EC 2.5.1.74
   1,4-Dihydroxy-2-naphthoate + H+ + all-trans-Octaprenyl diphosphate -> 2-Demethylmenaquinol 8 + CO2 + Diphosphate  (cytosol)

13. S-adenosylmethione:2-demthylmenaquinone methyltransferase (menaquinone 8)
   2-Demethylmenaquinone 8 + S-Adenosyl-L-methionine -> S-Adenosyl-L-homocysteine + H+ + Menaquinone 8  (cytosol)

14. 2 succinyl 6 hydroxy 2 4 cyclohexadiene 1 carboxylate synthase, EC 4.2.99.20, 2.2.1.9
   2-Oxoglutarate + H+ + Isochorismate <-> 2-Succinyl-6-hydroxy-2,4-cyclohexadiene-1-carboxylate + CO2 + Pyruvate  (cytosol)

15. O-succinylbenzoate-CoA synthase, EC 4.2.1.-
   2-Succinyl-6-hydroxy-2,4-cyclohexadiene-1-carboxylate -> H2O + o-Succinylbenzoate  (cytosol)

16. o-succinylbenzoate-CoA ligase, EC 6.2.1.26
   ATP + CoA + o-Succinylbenzoate -> AMP + Diphosphate + O-Succinylbenzoyl-CoA  (cytosol)

17. naphthoate synthase, EC 4.1.3.36
   O-Succinylbenzoyl-CoA -> CoA + 1,4-Dihydroxy-2-naphthoate  (cytosol)

18. isochorismate synthase, EC 5.4.99.6
   chorismate <-> Isochorismate  (cytosol)

Subsystem: Ubiquinone and other terpenoid-quinone biosynthesis